EMBL GEMs Robinsoniella peoriensis WT: 4 hydroxyphenylacetate catabolism
Organism: Robinsoniella peoriensis WT
7 reactions and 1 gene.
The model file names no subsystems; reactions are grouped by the subsystem or pathway that their identifiers have in BiGG, VMH, KEGG or MetaCyc, so a group may be only a fragment of its pathway.

1. 4 hydroxyphenylacetate 3 monooxygenase FADH2 (4HOXPACMOF), EC 1.14.14.9
   FADH2 + O2 + 4-Hydroxyphenylacetate -> FAD + H2O + 3-4-Dihydroxyphenylacetate  (cytosol)

2. 3 4 dihydroxyphenylacetate 2 3 dioxygenase (DHPDO), EC 1.13.11.15
   O2 + 3-4-Dihydroxyphenylacetate -> H+ + 2-Hydroxy-5-carboxymethylmuconate-Semialdehyde  (cytosol)

3. 4 carboxy 2 hydroxymuconate 6 semialdehyde dehydrogenase (CMCMSAD), EC 1.2.1.60
   H2O + NAD+ + 2-Hydroxy-5-carboxymethylmuconate-Semialdehyde -> 2 H+ + NADH + 5-Carboxymethyl-2-hydroxymuconate  (cytosol)
   Genes: WP_044293148.1

4. 5 carboxymethyl 2 hydroxymuconate delta isomerase (CMHMI), EC 5.3.3.10
   5-Carboxymethyl-2-hydroxymuconate -> 5-Carboxy-2-oxohept-3-enedioate  (cytosol)

5. 5 carboxy 2 oxohept 3 enedioate decarboxylation (OPTCCL)
   H+ + 5-Carboxy-2-oxohept-3-enedioate -> CO2 + 2-Hydroxyhepta-2-4-dienedioate  (cytosol)

6. 2hh24dd hydratase (2HH24DDH)
   H2O + 2-Hydroxyhepta-2-4-dienedioate -> 4-Hydroxy-2-ketopimelate  (cytosol)

7. 4h2kpi Lyase (4H2KPILY), EC 4.1.2.52
   4-Hydroxy-2-ketopimelate -> Pyruvate + Succinic semialdehyde  (cytosol)